pstv7 (gregmedlock/psy_recon): Glyoxylate and dicarboxylate metabolism
Organism: an organism or community that the file does not name
3 reactions and 3 genes.

1. malate dehydrogenase, EC 1.1.1.37
   NAD + L-Malate <=> NADH + H+ + Oxaloacetate  (cytosol)
   Genes: PSPTO_2359

2. phosphoglycolate phosphatase, EC 3.1.3.18
   2-Phosphoglycolate + H2O => Glycolate + H+ + Phosphate  (cytosol)
   Genes: PSPTO_4659

3. formyltetrahydrofolate deformylase, EC 3.5.1.10
   H2O + 10-Formyltetrahydrofolate => H+ + Formate + Tetrahydrofolate  (cytosol)
   Genes: PSPTO_4314